Cucumis_sativus_SEED_model (dengxiao01/model_contorl): cis-vaccenate biosynthesis
Organism: Cucumis sativus
3 reactions and 6 genes.
The model file names no subsystems; reactions are grouped by the subsystem or pathway that their identifiers have in BiGG, VMH, KEGG or MetaCyc, so a group may be only a fragment of its pathway.

1. RXN-9555, EC 3.1.2.14
   H2O + Cis-vaccenoyl-ACPs <=> H+ + ACP + (11Z)-octadec-11-enoate  (stroma_0)
   Genes: Cucsa.235810.1 or Cucsa.116190.1 or Cucsa.078140.1

2. FabF_d0, EC 2.3.1.179
   CO2 + ACP + 3-oxo-cis-vaccenoyl-ACPs => Malonyl-acyl-carrierprotein- + O-(S-9Z-hexadecenoylpantetheine-4'-phosphoryl)-L-serine residue  (stroma_0)
   Genes: Cucsa.212340.1

3. 1.3.1.9-RXN
   NAD + Cis-vaccenoyl-ACPs <=> NADH + H+ + a ( 2-trans-11-cis)-octadeca-2,11-dienoyl-[acyl-carrier protein]  (stroma_0)
   Genes: Cucsa.153550.1 or Cucsa.143000.1